Pyruvate metabolism in an organism or community that the file does not name
Subsystem of AAA044N04_SEED_model (joshamilton/Hamilton_acI_2017), a genome-scale metabolic model of an organism or community that the file does not name. It holds 3 reactions and 3 genes.
The model file names no subsystems; reactions are grouped by the subsystem or pathway that their identifiers have in BiGG, VMH, KEGG or MetaCyc, so a group may be only a fragment of its pathway.

- H2O + (R)-S-Lactoylglutathione -> H+ + GSH + D-Lactate in the cytosol_0. S-(2-Hydroxyacyl)glutathione hydrolase (EC 3.1.2.6), encoded by AAA044N04_CDS_1742.
- L-Malate + NADP -> Pyruvate + CO2 + NADPH in the cytosol_0. (S)-Malate:NADP+ oxidoreductase(oxaloacetate-decarboxylating) (EC 4.1.1.3), encoded by AAA044N04_CDS_1842.
- 2 H+ + Oxaloacetate + Phosphate <-> H2O + CO2 + Phosphoenolpyruvate in the cytosol_0. Orthophosphate:oxaloacetate carboxyl-lyase (phosphorylating) (EC 4.1.1.31), encoded by AAA044N04_CDS_2070.